SRR9220178.asm1 (Gibbons-Lab/2021_microbiome_course_data): Fructose and mannose metabolism
Organism: an organism or community that the file does not name
9 reactions and 8 genes.
The model file names no subsystems; reactions are grouped by the subsystem or pathway that their identifiers have in BiGG, VMH, KEGG or MetaCyc, so a group may be only a fragment of its pathway.

reaction | equation | compartment | EC | gene rule | PMID
A6PAG | ATP + D-Galactose -> ADP + D-Galactose 6-phosphate + H+ | cytosol | - | k141_13_33 | -
A6PAG2 | ATP + Beta D-Galactose -> ADP + D-Galactose 6-phosphate + H+ | cytosol | - | k141_13_33 | -
ABFPT2 | ATP + Beta-D-fructose -> ADP + D-Fructose 6-phosphate + H+ | cytosol | - | - | -
CD6P | CTP + D-Fructose 6-phosphate -> CDP + D-Fructose 1,6-bisphosphate + H+ | cytosol | - | k141_29_8 | -
ID6P | D-Fructose 6-phosphate + ITP -> D-Fructose 1,6-bisphosphate + H+ + IDP | cytosol | - | k141_29_8 | -
r0191: UTP:D-fructose-6-phosphate 1-phosphotransferase EC:2.7.1.11 | D-Fructose 6-phosphate + UTP -> D-Fructose 1,6-bisphosphate + H+ + UDP | cytosol | - | k141_29_8 | -
FBA2: D Fructose 1 phosphate D glyceraldehyde 3 phosphate lyase | D-Fructose 1-phosphate <-> Dihydroxyacetone phosphate + D-Glyceraldehyde | cytosol | 4.1.2.13 | k141_13_153 or k141_13_160 or k141_38_117 | -
RMNt: L-rhamnose transport via proton symport | H+ [extracellular space] + L-Rhamnose [extracellular space] -> H+ [cytosol] + L-Rhamnose [cytosol] | several | - | k141_0_28 | -
SBTD_D2: D sorbitol dehydrogenase  D fructose producing | Nicotinamide adenine dinucleotide + D-Sorbitol -> D-Fructose + H+ + Nicotinamide adenine dinucleotide - reduced | cytosol | 1.1.1.14, 1.1.1.15 | k141_35_45 or k141_48_5 | -

Genes: k141_13_33, k141_29_8, k141_13_153, k141_13_160, k141_38_117, k141_0_28, k141_35_45, k141_48_5